Beta-alanine metabolism in Streptococcus mutans TCI 96
Subsystem of AGORA2 Streptococcus mutans TCI 96, a genome-scale metabolic model of Streptococcus mutans TCI 96, version 2.01. It holds 5 reactions and 9 genes.

- 4-Aminobutanal + H2O + NAD+ -> 4-Aminobutanoate + 2 H+ + NADH in the cytosol. Aminobutyraldehyde Dehydrogenase (EC 1.2.1.-, 1.2.1.19, 1.2.1.3), encoded by WP_002264294.1 or K5M_RS0104225.
- beta-Alanyl-CoA <-> H+ + Ammonium + acryloyl-CoA(4-) in the cytosol. beta-Alanyl-CoA cmmonia-lyase, encoded by WP_019323489.1 or K5M_RS0101325.
- Anserine + H2O <-> 3-Methylhistidine + beta-alanine in the cytosol. beta-Alanyl-N(pai)-methyl-L-histidine hydrolase, encoded by K5M_RS0106695.
- beta-Alanopine + H2O + NAD+ <-> beta-alanine + H+ + NADH + Pyruvate in the cytosol. N-(D-1-carboxyethyl)-beta-alanine:NAD+ oxidoreductase(beta-alanine-forming), encoded by K5M_RS0104040 or I6L88_RS04590 [WP_002262814.1].
- H2O + N-Acetyl-beta-alanine <-> Acetate + beta-alanine in the cytosol. N-Acetyl-beta-alanine amidohydrolase, encoded by WP_019313517.1 or K5M_RS0101775.

Genes: WP_002264294.1, K5M_RS0104225, WP_019323489.1, K5M_RS0101325, K5M_RS0106695, K5M_RS0104040, I6L88_RS04590, WP_019313517.1, K5M_RS0101775